2-acylglycerol O-acyltransferase 1 (gene MOGAT1, UniProt Q96PD6, HMDBP04645, locus 2q36.1); also called Acyl-CoA:monoacylglycerol acyltransferase 1, Diacylglycerol O-acyltransferase candidate 2, Diacylglycerol acyltransferase 2-like protein 1, MGAT1, Monoacylglycerol O-acyltransferase 1, hDC2 (part 9 of 28)

Organism: Homo sapiens

Associated metabolites:
TG(20:0/20:4(8Z,11Z,14Z,17Z)/20:0); TG(20:0/20:4(8Z,11Z,14Z,17Z)/22:0); TG(20:0/20:4(8Z,11Z,14Z,17Z)/24:0); TG(20:0/20:4(8Z,11Z,14Z,17Z)/14:1(9Z)); TG(20:0/20:4(8Z,11Z,14Z,17Z)/16:1(9Z)); TG(20:0/20:4(8Z,11Z,14Z,17Z)/18:1(11Z)); TG(20:0/20:4(8Z,11Z,14Z,17Z)/18:1(9Z)); TG(20:0/20:4(8Z,11Z,14Z,17Z)/20:1(11Z)); TG(20:0/20:4(8Z,11Z,14Z,17Z)/20:3(5Z,8Z,11Z)); TG(20:0/20:4(8Z,11Z,14Z,17Z)/22:1(13Z)); TG(20:0/20:4(8Z,11Z,14Z,17Z)/24:1(15Z)); TG(20:0/20:4(8Z,11Z,14Z,17Z)/18:2(9Z,12Z)); TG(20:0/20:4(8Z,11Z,14Z,17Z)/18:3(6Z,9Z,12Z)); TG(20:0/20:4(8Z,11Z,14Z,17Z)/20:2n6); TG(20:0/20:4(8Z,11Z,14Z,17Z)/20:3n6); TG(20:0/20:4(8Z,11Z,14Z,17Z)/20:4(5Z,8Z,11Z,14Z)); TG(20:0/20:4(8Z,11Z,14Z,17Z)/22:2(13Z,16Z)); TG(20:0/20:4(8Z,11Z,14Z,17Z)/22:4(7Z,10Z,13Z,16Z)); TG(20:0/20:4(8Z,11Z,14Z,17Z)/22:5(4Z,7Z,10Z,13Z,16Z)); TG(20:0/20:4(8Z,11Z,14Z,17Z)/18:3(9Z,12Z,15Z)); TG(20:0/20:4(8Z,11Z,14Z,17Z)/18:4(6Z,9Z,12Z,15Z)); TG(20:0/20:4(8Z,11Z,14Z,17Z)/20:4(8Z,11Z,14Z,17Z)); TG(20:0/20:4(8Z,11Z,14Z,17Z)/20:5(5Z,8Z,11Z,14Z,17Z)); TG(20:0/20:4(8Z,11Z,14Z,17Z)/22:5(7Z,10Z,13Z,16Z,19Z)); TG(20:0/20:4(8Z,11Z,14Z,17Z)/22:6(4Z,7Z,10Z,13Z,16Z,19Z)); TG(20:0/20:4(8Z,11Z,14Z,17Z)/O-18:0); TG(20:0/20:5(5Z,8Z,11Z,14Z,17Z)/20:0); TG(20:0/20:5(5Z,8Z,11Z,14Z,17Z)/22:0); TG(20:0/20:5(5Z,8Z,11Z,14Z,17Z)/24:0); TG(20:0/20:5(5Z,8Z,11Z,14Z,17Z)/14:1(9Z)); TG(20:0/20:5(5Z,8Z,11Z,14Z,17Z)/16:1(9Z)); TG(20:0/20:5(5Z,8Z,11Z,14Z,17Z)/18:1(11Z)); TG(20:0/20:5(5Z,8Z,11Z,14Z,17Z)/18:1(9Z)); TG(20:0/20:5(5Z,8Z,11Z,14Z,17Z)/20:1(11Z)); TG(20:0/20:5(5Z,8Z,11Z,14Z,17Z)/20:3(5Z,8Z,11Z)); TG(20:0/20:5(5Z,8Z,11Z,14Z,17Z)/22:1(13Z)); TG(20:0/20:5(5Z,8Z,11Z,14Z,17Z)/24:1(15Z)); TG(20:0/20:5(5Z,8Z,11Z,14Z,17Z)/18:2(9Z,12Z)); TG(20:0/20:5(5Z,8Z,11Z,14Z,17Z)/18:3(6Z,9Z,12Z)); TG(20:0/20:5(5Z,8Z,11Z,14Z,17Z)/20:2n6); TG(20:0/20:5(5Z,8Z,11Z,14Z,17Z)/20:3n6); TG(20:0/20:5(5Z,8Z,11Z,14Z,17Z)/20:4(5Z,8Z,11Z,14Z)); TG(20:0/20:5(5Z,8Z,11Z,14Z,17Z)/22:2(13Z,16Z)); TG(20:0/20:5(5Z,8Z,11Z,14Z,17Z)/22:4(7Z,10Z,13Z,16Z)); TG(20:0/20:5(5Z,8Z,11Z,14Z,17Z)/22:5(4Z,7Z,10Z,13Z,16Z)); TG(20:0/20:5(5Z,8Z,11Z,14Z,17Z)/18:3(9Z,12Z,15Z)); TG(20:0/20:5(5Z,8Z,11Z,14Z,17Z)/18:4(6Z,9Z,12Z,15Z)); TG(20:0/20:5(5Z,8Z,11Z,14Z,17Z)/20:4(8Z,11Z,14Z,17Z)); TG(20:0/20:5(5Z,8Z,11Z,14Z,17Z)/20:5(5Z,8Z,11Z,14Z,17Z)); TG(20:0/20:5(5Z,8Z,11Z,14Z,17Z)/22:5(7Z,10Z,13Z,16Z,19Z)); TG(20:0/20:5(5Z,8Z,11Z,14Z,17Z)/22:6(4Z,7Z,10Z,13Z,16Z,19Z)); TG(20:0/20:5(5Z,8Z,11Z,14Z,17Z)/O-18:0); TG(20:0/22:5(7Z,10Z,13Z,16Z,19Z)/20:0); TG(20:0/22:5(7Z,10Z,13Z,16Z,19Z)/22:0); TG(20:0/22:5(7Z,10Z,13Z,16Z,19Z)/24:0); TG(20:0/22:5(7Z,10Z,13Z,16Z,19Z)/14:1(9Z)); TG(20:0/22:5(7Z,10Z,13Z,16Z,19Z)/16:1(9Z)); TG(20:0/22:5(7Z,10Z,13Z,16Z,19Z)/18:1(11Z)); TG(20:0/22:5(7Z,10Z,13Z,16Z,19Z)/18:1(9Z)); TG(20:0/22:5(7Z,10Z,13Z,16Z,19Z)/20:1(11Z)); TG(20:0/22:5(7Z,10Z,13Z,16Z,19Z)/20:3(5Z,8Z,11Z)); TG(20:0/22:5(7Z,10Z,13Z,16Z,19Z)/22:1(13Z)); TG(20:0/22:5(7Z,10Z,13Z,16Z,19Z)/24:1(15Z)); TG(20:0/22:5(7Z,10Z,13Z,16Z,19Z)/18:2(9Z,12Z)); TG(20:0/22:5(7Z,10Z,13Z,16Z,19Z)/18:3(6Z,9Z,12Z)); TG(20:0/22:5(7Z,10Z,13Z,16Z,19Z)/20:2n6); TG(20:0/22:5(7Z,10Z,13Z,16Z,19Z)/20:3n6); TG(20:0/22:5(7Z,10Z,13Z,16Z,19Z)/20:4(5Z,8Z,11Z,14Z)); TG(20:0/22:5(7Z,10Z,13Z,16Z,19Z)/22:2(13Z,16Z)); TG(20:0/22:5(7Z,10Z,13Z,16Z,19Z)/22:4(7Z,10Z,13Z,16Z)); TG(20:0/22:5(7Z,10Z,13Z,16Z,19Z)/22:5(4Z,7Z,10Z,13Z,16Z)); TG(20:0/22:5(7Z,10Z,13Z,16Z,19Z)/18:3(9Z,12Z,15Z)); TG(20:0/22:5(7Z,10Z,13Z,16Z,19Z)/18:4(6Z,9Z,12Z,15Z)); TG(20:0/22:5(7Z,10Z,13Z,16Z,19Z)/20:4(8Z,11Z,14Z,17Z)); TG(20:0/22:5(7Z,10Z,13Z,16Z,19Z)/20:5(5Z,8Z,11Z,14Z,17Z)); TG(20:0/22:5(7Z,10Z,13Z,16Z,19Z)/22:5(7Z,10Z,13Z,16Z,19Z)); TG(20:0/22:5(7Z,10Z,13Z,16Z,19Z)/22:6(4Z,7Z,10Z,13Z,16Z,19Z)); TG(20:0/22:5(7Z,10Z,13Z,16Z,19Z)/O-18:0); TG(20:0/22:6(4Z,7Z,10Z,13Z,16Z,19Z)/20:0); TG(20:0/22:6(4Z,7Z,10Z,13Z,16Z,19Z)/22:0); TG(20:0/22:6(4Z,7Z,10Z,13Z,16Z,19Z)/24:0); TG(20:0/22:6(4Z,7Z,10Z,13Z,16Z,19Z)/14:1(9Z)); TG(20:0/22:6(4Z,7Z,10Z,13Z,16Z,19Z)/16:1(9Z)); TG(20:0/22:6(4Z,7Z,10Z,13Z,16Z,19Z)/18:1(11Z)); TG(20:0/22:6(4Z,7Z,10Z,13Z,16Z,19Z)/18:1(9Z)); TG(20:0/22:6(4Z,7Z,10Z,13Z,16Z,19Z)/20:1(11Z)); TG(20:0/22:6(4Z,7Z,10Z,13Z,16Z,19Z)/20:3(5Z,8Z,11Z)); TG(20:0/22:6(4Z,7Z,10Z,13Z,16Z,19Z)/22:1(13Z)); TG(20:0/22:6(4Z,7Z,10Z,13Z,16Z,19Z)/24:1(15Z)); TG(20:0/22:6(4Z,7Z,10Z,13Z,16Z,19Z)/18:2(9Z,12Z)); TG(20:0/22:6(4Z,7Z,10Z,13Z,16Z,19Z)/18:3(6Z,9Z,12Z)); TG(20:0/22:6(4Z,7Z,10Z,13Z,16Z,19Z)/20:2n6); TG(20:0/22:6(4Z,7Z,10Z,13Z,16Z,19Z)/20:3n6); TG(20:0/22:6(4Z,7Z,10Z,13Z,16Z,19Z)/20:4(5Z,8Z,11Z,14Z)); TG(20:0/22:6(4Z,7Z,10Z,13Z,16Z,19Z)/22:2(13Z,16Z)); TG(20:0/22:6(4Z,7Z,10Z,13Z,16Z,19Z)/22:4(7Z,10Z,13Z,16Z)); TG(20:0/22:6(4Z,7Z,10Z,13Z,16Z,19Z)/22:5(4Z,7Z,10Z,13Z,16Z)); TG(20:0/22:6(4Z,7Z,10Z,13Z,16Z,19Z)/18:3(9Z,12Z,15Z)); TG(20:0/22:6(4Z,7Z,10Z,13Z,16Z,19Z)/18:4(6Z,9Z,12Z,15Z)); TG(20:0/22:6(4Z,7Z,10Z,13Z,16Z,19Z)/20:4(8Z,11Z,14Z,17Z)); TG(20:0/22:6(4Z,7Z,10Z,13Z,16Z,19Z)/20:5(5Z,8Z,11Z,14Z,17Z)); TG(20:0/22:6(4Z,7Z,10Z,13Z,16Z,19Z)/22:5(7Z,10Z,13Z,16Z,19Z)); TG(20:0/22:6(4Z,7Z,10Z,13Z,16Z,19Z)/22:6(4Z,7Z,10Z,13Z,16Z,19Z)); TG(20:0/22:6(4Z,7Z,10Z,13Z,16Z,19Z)/O-18:0); TG(20:0/O-18:0/20:0); TG(20:0/O-18:0/22:0); TG(20:0/O-18:0/24:0); TG(20:0/O-18:0/14:1(9Z)); TG(20:0/O-18:0/16:1(9Z)); TG(20:0/O-18:0/18:1(11Z)); TG(20:0/O-18:0/18:1(9Z)); TG(20:0/O-18:0/20:1(11Z)); TG(20:0/O-18:0/20:3(5Z,8Z,11Z)); TG(20:0/O-18:0/22:1(13Z)); TG(20:0/O-18:0/24:1(15Z)); TG(20:0/O-18:0/18:2(9Z,12Z)); TG(20:0/O-18:0/18:3(6Z,9Z,12Z)); TG(20:0/O-18:0/20:2n6); TG(20:0/O-18:0/20:3n6); TG(20:0/O-18:0/20:4(5Z,8Z,11Z,14Z)); TG(20:0/O-18:0/22:2(13Z,16Z)); TG(20:0/O-18:0/22:4(7Z,10Z,13Z,16Z)); TG(20:0/O-18:0/22:5(4Z,7Z,10Z,13Z,16Z)); TG(20:0/O-18:0/18:3(9Z,12Z,15Z)); TG(20:0/O-18:0/18:4(6Z,9Z,12Z,15Z)); TG(20:0/O-18:0/20:4(8Z,11Z,14Z,17Z)); TG(20:0/O-18:0/20:5(5Z,8Z,11Z,14Z,17Z)); TG(20:0/O-18:0/22:5(7Z,10Z,13Z,16Z,19Z)); TG(20:0/O-18:0/22:6(4Z,7Z,10Z,13Z,16Z,19Z)); TG(22:0/14:0/22:0); TG(22:0/14:0/24:0); TG(22:0/14:0/14:1(9Z)); TG(22:0/14:0/16:1(9Z)); TG(22:0/14:0/18:1(11Z)); TG(22:0/14:0/18:1(9Z)); TG(22:0/14:0/20:1(11Z)); TG(22:0/14:0/20:3(5Z,8Z,11Z)); TG(22:0/14:0/22:1(13Z)); TG(22:0/14:0/24:1(15Z)); TG(22:0/14:0/18:2(9Z,12Z)); TG(22:0/14:0/18:3(6Z,9Z,12Z)); TG(22:0/14:0/20:2n6); TG(22:0/14:0/20:3n6); TG(22:0/14:0/20:4(5Z,8Z,11Z,14Z)); TG(22:0/14:0/22:2(13Z,16Z)); TG(22:0/14:0/22:4(7Z,10Z,13Z,16Z)); TG(22:0/14:0/22:5(4Z,7Z,10Z,13Z,16Z)); TG(22:0/14:0/18:3(9Z,12Z,15Z)); TG(22:0/14:0/18:4(6Z,9Z,12Z,15Z)); TG(22:0/14:0/20:4(8Z,11Z,14Z,17Z)); TG(22:0/14:0/20:5(5Z,8Z,11Z,14Z,17Z)); TG(22:0/14:0/22:5(7Z,10Z,13Z,16Z,19Z)); TG(22:0/14:0/22:6(4Z,7Z,10Z,13Z,16Z,19Z)); TG(22:0/14:0/O-18:0); TG(22:0/15:0/22:0); TG(22:0/15:0/24:0); TG(22:0/15:0/14:1(9Z)); TG(22:0/15:0/16:1(9Z)); TG(22:0/15:0/18:1(11Z)); TG(22:0/15:0/18:1(9Z)); TG(22:0/15:0/20:1(11Z)); TG(22:0/15:0/20:3(5Z,8Z,11Z)); TG(22:0/15:0/22:1(13Z)); TG(22:0/15:0/24:1(15Z)); TG(22:0/15:0/18:2(9Z,12Z)); TG(22:0/15:0/18:3(6Z,9Z,12Z)); TG(22:0/15:0/20:2n6); TG(22:0/15:0/20:3n6); TG(22:0/15:0/20:4(5Z,8Z,11Z,14Z)); TG(22:0/15:0/22:2(13Z,16Z)); TG(22:0/15:0/22:4(7Z,10Z,13Z,16Z)); TG(22:0/15:0/22:5(4Z,7Z,10Z,13Z,16Z)); TG(22:0/15:0/18:3(9Z,12Z,15Z)); TG(22:0/15:0/18:4(6Z,9Z,12Z,15Z)); TG(22:0/15:0/20:4(8Z,11Z,14Z,17Z)); TG(22:0/15:0/20:5(5Z,8Z,11Z,14Z,17Z)); TG(22:0/15:0/22:5(7Z,10Z,13Z,16Z,19Z)); TG(22:0/15:0/22:6(4Z,7Z,10Z,13Z,16Z,19Z)); TG(22:0/15:0/O-18:0); TG(22:0/16:0/22:0); TG(22:0/16:0/24:0); TG(22:0/16:0/14:1(9Z)); TG(22:0/16:0/16:1(9Z)); TG(22:0/16:0/18:1(11Z)); TG(22:0/16:0/18:1(9Z)); TG(22:0/16:0/20:1(11Z)); TG(22:0/16:0/20:3(5Z,8Z,11Z)); TG(22:0/16:0/22:1(13Z)); TG(22:0/16:0/24:1(15Z)); TG(22:0/16:0/18:2(9Z,12Z)); TG(22:0/16:0/18:3(6Z,9Z,12Z)); TG(22:0/16:0/20:2n6); TG(22:0/16:0/20:3n6); TG(22:0/16:0/20:4(5Z,8Z,11Z,14Z)); TG(22:0/16:0/22:2(13Z,16Z)); TG(22:0/16:0/22:4(7Z,10Z,13Z,16Z)); TG(22:0/16:0/22:5(4Z,7Z,10Z,13Z,16Z)); TG(22:0/16:0/18:3(9Z,12Z,15Z)); TG(22:0/16:0/18:4(6Z,9Z,12Z,15Z)); TG(22:0/16:0/20:4(8Z,11Z,14Z,17Z)); TG(22:0/16:0/20:5(5Z,8Z,11Z,14Z,17Z)); TG(22:0/16:0/22:5(7Z,10Z,13Z,16Z,19Z)); TG(22:0/16:0/22:6(4Z,7Z,10Z,13Z,16Z,19Z)); TG(22:0/16:0/O-18:0); TG(22:0/18:0/22:0); TG(22:0/18:0/24:0); TG(22:0/18:0/14:1(9Z)); TG(22:0/18:0/16:1(9Z)); TG(22:0/18:0/18:1(11Z)); TG(22:0/18:0/18:1(9Z)); TG(22:0/18:0/20:1(11Z)); TG(22:0/18:0/20:3(5Z,8Z,11Z)); TG(22:0/18:0/22:1(13Z)); TG(22:0/18:0/24:1(15Z)); TG(22:0/18:0/18:2(9Z,12Z)); TG(22:0/18:0/18:3(6Z,9Z,12Z)); TG(22:0/18:0/20:2n6); TG(22:0/18:0/20:3n6); TG(22:0/18:0/20:4(5Z,8Z,11Z,14Z)); TG(22:0/18:0/22:2(13Z,16Z)); TG(22:0/18:0/22:4(7Z,10Z,13Z,16Z)); TG(22:0/18:0/22:5(4Z,7Z,10Z,13Z,16Z)); TG(22:0/18:0/18:3(9Z,12Z,15Z)); TG(22:0/18:0/18:4(6Z,9Z,12Z,15Z)); TG(22:0/18:0/20:4(8Z,11Z,14Z,17Z)); TG(22:0/18:0/20:5(5Z,8Z,11Z,14Z,17Z)); TG(22:0/18:0/22:5(7Z,10Z,13Z,16Z,19Z)); TG(22:0/18:0/22:6(4Z,7Z,10Z,13Z,16Z,19Z)); TG(22:0/18:0/O-18:0); TG(22:0/20:0/22:0); TG(22:0/20:0/24:0); TG(22:0/20:0/14:1(9Z)); TG(22:0/20:0/16:1(9Z)); TG(22:0/20:0/18:1(11Z)); TG(22:0/20:0/18:1(9Z)); TG(22:0/20:0/20:1(11Z)); TG(22:0/20:0/20:3(5Z,8Z,11Z)); TG(22:0/20:0/22:1(13Z)); TG(22:0/20:0/24:1(15Z)); TG(22:0/20:0/18:2(9Z,12Z)); TG(22:0/20:0/18:3(6Z,9Z,12Z)); TG(22:0/20:0/20:2n6); TG(22:0/20:0/20:3n6); TG(22:0/20:0/20:4(5Z,8Z,11Z,14Z)); TG(22:0/20:0/22:2(13Z,16Z)); TG(22:0/20:0/22:4(7Z,10Z,13Z,16Z)); TG(22:0/20:0/22:5(4Z,7Z,10Z,13Z,16Z)); TG(22:0/20:0/18:3(9Z,12Z,15Z)); TG(22:0/20:0/18:4(6Z,9Z,12Z,15Z)); TG(22:0/20:0/20:4(8Z,11Z,14Z,17Z)); TG(22:0/20:0/20:5(5Z,8Z,11Z,14Z,17Z)); TG(22:0/20:0/22:5(7Z,10Z,13Z,16Z,19Z)); TG(22:0/20:0/22:6(4Z,7Z,10Z,13Z,16Z,19Z)); TG(22:0/20:0/O-18:0); TG(22:0/22:0/22:0); TG(22:0/22:0/24:0); TG(22:0/22:0/14:1(9Z)); TG(22:0/22:0/16:1(9Z)); TG(22:0/22:0/18:1(11Z)); TG(22:0/22:0/18:1(9Z)); TG(22:0/22:0/20:1(11Z)); TG(22:0/22:0/20:3(5Z,8Z,11Z)); TG(22:0/22:0/22:1(13Z)); TG(22:0/22:0/24:1(15Z)); TG(22:0/22:0/18:2(9Z,12Z)); TG(22:0/22:0/18:3(6Z,9Z,12Z)); TG(22:0/22:0/20:2n6); TG(22:0/22:0/20:3n6); TG(22:0/22:0/20:4(5Z,8Z,11Z,14Z)); TG(22:0/22:0/22:2(13Z,16Z)); TG(22:0/22:0/22:4(7Z,10Z,13Z,16Z)); TG(22:0/22:0/22:5(4Z,7Z,10Z,13Z,16Z)); TG(22:0/22:0/18:3(9Z,12Z,15Z)); TG(22:0/22:0/18:4(6Z,9Z,12Z,15Z)); TG(22:0/22:0/20:4(8Z,11Z,14Z,17Z)); TG(22:0/22:0/20:5(5Z,8Z,11Z,14Z,17Z)); TG(22:0/22:0/22:5(7Z,10Z,13Z,16Z,19Z)); TG(22:0/22:0/22:6(4Z,7Z,10Z,13Z,16Z,19Z)); TG(22:0/22:0/O-18:0); TG(22:0/24:0/22:0); TG(22:0/24:0/24:0); TG(22:0/24:0/14:1(9Z)); TG(22:0/24:0/16:1(9Z)); TG(22:0/24:0/18:1(11Z)); TG(22:0/24:0/18:1(9Z)); TG(22:0/24:0/20:1(11Z)); TG(22:0/24:0/20:3(5Z,8Z,11Z)); TG(22:0/24:0/22:1(13Z)); TG(22:0/24:0/24:1(15Z)); TG(22:0/24:0/18:2(9Z,12Z)); TG(22:0/24:0/18:3(6Z,9Z,12Z)); TG(22:0/24:0/20:2n6); TG(22:0/24:0/20:3n6); TG(22:0/24:0/20:4(5Z,8Z,11Z,14Z)); TG(22:0/24:0/22:2(13Z,16Z)); TG(22:0/24:0/22:4(7Z,10Z,13Z,16Z)); TG(22:0/24:0/22:5(4Z,7Z,10Z,13Z,16Z)); TG(22:0/24:0/18:3(9Z,12Z,15Z)); TG(22:0/24:0/18:4(6Z,9Z,12Z,15Z)); TG(22:0/24:0/20:4(8Z,11Z,14Z,17Z)); TG(22:0/24:0/20:5(5Z,8Z,11Z,14Z,17Z)); TG(22:0/24:0/22:5(7Z,10Z,13Z,16Z,19Z)); TG(22:0/24:0/22:6(4Z,7Z,10Z,13Z,16Z,19Z)); TG(22:0/24:0/O-18:0); TG(22:0/14:1(9Z)/22:0); TG(22:0/14:1(9Z)/24:0); TG(22:0/14:1(9Z)/14:1(9Z)); TG(22:0/14:1(9Z)/16:1(9Z)); TG(22:0/14:1(9Z)/18:1(11Z)); TG(22:0/14:1(9Z)/18:1(9Z)); TG(22:0/14:1(9Z)/20:1(11Z)); TG(22:0/14:1(9Z)/20:3(5Z,8Z,11Z)); TG(22:0/14:1(9Z)/22:1(13Z)); TG(22:0/14:1(9Z)/24:1(15Z)); TG(22:0/14:1(9Z)/18:2(9Z,12Z)); TG(22:0/14:1(9Z)/18:3(6Z,9Z,12Z)); TG(22:0/14:1(9Z)/20:2n6); TG(22:0/14:1(9Z)/20:3n6); TG(22:0/14:1(9Z)/20:4(5Z,8Z,11Z,14Z)); TG(22:0/14:1(9Z)/22:2(13Z,16Z)); TG(22:0/14:1(9Z)/22:4(7Z,10Z,13Z,16Z)); TG(22:0/14:1(9Z)/22:5(4Z,7Z,10Z,13Z,16Z)); TG(22:0/14:1(9Z)/18:3(9Z,12Z,15Z)); TG(22:0/14:1(9Z)/18:4(6Z,9Z,12Z,15Z)); TG(22:0/14:1(9Z)/20:4(8Z,11Z,14Z,17Z)); TG(22:0/14:1(9Z)/20:5(5Z,8Z,11Z,14Z,17Z)); TG(22:0/14:1(9Z)/22:5(7Z,10Z,13Z,16Z,19Z)); TG(22:0/14:1(9Z)/22:6(4Z,7Z,10Z,13Z,16Z,19Z)); TG(22:0/14:1(9Z)/O-18:0); TG(22:0/16:1(9Z)/22:0); TG(22:0/16:1(9Z)/24:0); TG(22:0/16:1(9Z)/14:1(9Z)); TG(22:0/16:1(9Z)/16:1(9Z)); TG(22:0/16:1(9Z)/18:1(11Z)); TG(22:0/16:1(9Z)/18:1(9Z)); TG(22:0/16:1(9Z)/20:1(11Z)); TG(22:0/16:1(9Z)/20:3(5Z,8Z,11Z)); TG(22:0/16:1(9Z)/22:1(13Z)); TG(22:0/16:1(9Z)/24:1(15Z)); TG(22:0/16:1(9Z)/18:2(9Z,12Z)); TG(22:0/16:1(9Z)/18:3(6Z,9Z,12Z)); TG(22:0/16:1(9Z)/20:2n6); TG(22:0/16:1(9Z)/20:3n6); TG(22:0/16:1(9Z)/20:4(5Z,8Z,11Z,14Z)); TG(22:0/16:1(9Z)/22:2(13Z,16Z)); TG(22:0/16:1(9Z)/22:4(7Z,10Z,13Z,16Z)); TG(22:0/16:1(9Z)/22:5(4Z,7Z,10Z,13Z,16Z)); TG(22:0/16:1(9Z)/18:3(9Z,12Z,15Z)); TG(22:0/16:1(9Z)/18:4(6Z,9Z,12Z,15Z)); TG(22:0/16:1(9Z)/20:4(8Z,11Z,14Z,17Z)); TG(22:0/16:1(9Z)/20:5(5Z,8Z,11Z,14Z,17Z)); TG(22:0/16:1(9Z)/22:5(7Z,10Z,13Z,16Z,19Z)); TG(22:0/16:1(9Z)/22:6(4Z,7Z,10Z,13Z,16Z,19Z)); TG(22:0/16:1(9Z)/O-18:0); TG(22:0/18:1(11Z)/22:0); TG(22:0/18:1(11Z)/24:0); TG(22:0/18:1(11Z)/14:1(9Z)); TG(22:0/18:1(11Z)/16:1(9Z)); TG(22:0/18:1(11Z)/18:1(11Z)); TG(22:0/18:1(11Z)/18:1(9Z)); TG(22:0/18:1(11Z)/20:1(11Z)); TG(22:0/18:1(11Z)/20:3(5Z,8Z,11Z)); TG(22:0/18:1(11Z)/22:1(13Z)); TG(22:0/18:1(11Z)/24:1(15Z)); TG(22:0/18:1(11Z)/18:2(9Z,12Z)); TG(22:0/18:1(11Z)/18:3(6Z,9Z,12Z)); TG(22:0/18:1(11Z)/20:2n6); TG(22:0/18:1(11Z)/20:3n6); TG(22:0/18:1(11Z)/20:4(5Z,8Z,11Z,14Z)); TG(22:0/18:1(11Z)/22:2(13Z,16Z)); TG(22:0/18:1(11Z)/22:4(7Z,10Z,13Z,16Z)); TG(22:0/18:1(11Z)/22:5(4Z,7Z,10Z,13Z,16Z)); TG(22:0/18:1(11Z)/18:3(9Z,12Z,15Z)); TG(22:0/18:1(11Z)/18:4(6Z,9Z,12Z,15Z)); TG(22:0/18:1(11Z)/20:4(8Z,11Z,14Z,17Z)); TG(22:0/18:1(11Z)/20:5(5Z,8Z,11Z,14Z,17Z)); TG(22:0/18:1(11Z)/22:5(7Z,10Z,13Z,16Z,19Z)); TG(22:0/18:1(11Z)/22:6(4Z,7Z,10Z,13Z,16Z,19Z)); TG(22:0/18:1(11Z)/O-18:0); TG(22:0/18:1(9Z)/22:0); TG(22:0/18:1(9Z)/24:0); TG(22:0/18:1(9Z)/14:1(9Z)); TG(22:0/18:1(9Z)/16:1(9Z)); TG(22:0/18:1(9Z)/18:1(11Z)); TG(22:0/18:1(9Z)/18:1(9Z)); TG(22:0/18:1(9Z)/20:1(11Z)); TG(22:0/18:1(9Z)/20:3(5Z,8Z,11Z)); TG(22:0/18:1(9Z)/22:1(13Z)); TG(22:0/18:1(9Z)/24:1(15Z)); TG(22:0/18:1(9Z)/18:2(9Z,12Z)); TG(22:0/18:1(9Z)/18:3(6Z,9Z,12Z)); TG(22:0/18:1(9Z)/20:2n6); TG(22:0/18:1(9Z)/20:3n6); TG(22:0/18:1(9Z)/20:4(5Z,8Z,11Z,14Z)); TG(22:0/18:1(9Z)/22:2(13Z,16Z)); TG(22:0/18:1(9Z)/22:4(7Z,10Z,13Z,16Z)); TG(22:0/18:1(9Z)/22:5(4Z,7Z,10Z,13Z,16Z)); TG(22:0/18:1(9Z)/18:3(9Z,12Z,15Z)); TG(22:0/18:1(9Z)/18:4(6Z,9Z,12Z,15Z)); TG(22:0/18:1(9Z)/20:4(8Z,11Z,14Z,17Z)); TG(22:0/18:1(9Z)/20:5(5Z,8Z,11Z,14Z,17Z)); TG(22:0/18:1(9Z)/22:5(7Z,10Z,13Z,16Z,19Z)); TG(22:0/18:1(9Z)/22:6(4Z,7Z,10Z,13Z,16Z,19Z)); TG(22:0/18:1(9Z)/O-18:0); TG(22:0/20:1(11Z)/22:0); TG(22:0/20:1(11Z)/24:0); TG(22:0/20:1(11Z)/14:1(9Z)); TG(22:0/20:1(11Z)/16:1(9Z)); TG(22:0/20:1(11Z)/18:1(11Z)); TG(22:0/20:1(11Z)/18:1(9Z)); TG(22:0/20:1(11Z)/20:1(11Z)); TG(22:0/20:1(11Z)/20:3(5Z,8Z,11Z)); TG(22:0/20:1(11Z)/22:1(13Z)); TG(22:0/20:1(11Z)/24:1(15Z)); TG(22:0/20:1(11Z)/18:2(9Z,12Z)); TG(22:0/20:1(11Z)/18:3(6Z,9Z,12Z)); TG(22:0/20:1(11Z)/20:2n6); TG(22:0/20:1(11Z)/20:3n6); TG(22:0/20:1(11Z)/20:4(5Z,8Z,11Z,14Z)); TG(22:0/20:1(11Z)/22:2(13Z,16Z)); TG(22:0/20:1(11Z)/22:4(7Z,10Z,13Z,16Z)); TG(22:0/20:1(11Z)/22:5(4Z,7Z,10Z,13Z,16Z)); TG(22:0/20:1(11Z)/18:3(9Z,12Z,15Z)); TG(22:0/20:1(11Z)/18:4(6Z,9Z,12Z,15Z)); TG(22:0/20:1(11Z)/20:4(8Z,11Z,14Z,17Z)); TG(22:0/20:1(11Z)/20:5(5Z,8Z,11Z,14Z,17Z)); TG(22:0/20:1(11Z)/22:5(7Z,10Z,13Z,16Z,19Z)); TG(22:0/20:1(11Z)/22:6(4Z,7Z,10Z,13Z,16Z,19Z)); TG(22:0/20:1(11Z)/O-18:0); TG(22:0/20:3(5Z,8Z,11Z)/22:0); TG(22:0/20:3(5Z,8Z,11Z)/24:0); TG(22:0/20:3(5Z,8Z,11Z)/14:1(9Z)); TG(22:0/20:3(5Z,8Z,11Z)/16:1(9Z)); TG(22:0/20:3(5Z,8Z,11Z)/18:1(11Z)); TG(22:0/20:3(5Z,8Z,11Z)/18:1(9Z)); TG(22:0/20:3(5Z,8Z,11Z)/20:1(11Z)); TG(22:0/20:3(5Z,8Z,11Z)/20:3(5Z,8Z,11Z)); TG(22:0/20:3(5Z,8Z,11Z)/22:1(13Z)); TG(22:0/20:3(5Z,8Z,11Z)/24:1(15Z)); TG(22:0/20:3(5Z,8Z,11Z)/18:2(9Z,12Z)); TG(22:0/20:3(5Z,8Z,11Z)/18:3(6Z,9Z,12Z)); TG(22:0/20:3(5Z,8Z,11Z)/20:2n6); TG(22:0/20:3(5Z,8Z,11Z)/20:3n6); TG(22:0/20:3(5Z,8Z,11Z)/20:4(5Z,8Z,11Z,14Z)); TG(22:0/20:3(5Z,8Z,11Z)/22:2(13Z,16Z)); TG(22:0/20:3(5Z,8Z,11Z)/22:4(7Z,10Z,13Z,16Z)); TG(22:0/20:3(5Z,8Z,11Z)/22:5(4Z,7Z,10Z,13Z,16Z)); TG(22:0/20:3(5Z,8Z,11Z)/18:3(9Z,12Z,15Z)); TG(22:0/20:3(5Z,8Z,11Z)/18:4(6Z,9Z,12Z,15Z)); TG(22:0/20:3(5Z,8Z,11Z)/20:4(8Z,11Z,14Z,17Z)); TG(22:0/20:3(5Z,8Z,11Z)/20:5(5Z,8Z,11Z,14Z,17Z)); TG(22:0/20:3(5Z,8Z,11Z)/22:5(7Z,10Z,13Z,16Z,19Z)); TG(22:0/20:3(5Z,8Z,11Z)/22:6(4Z,7Z,10Z,13Z,16Z,19Z)); TG(22:0/20:3(5Z,8Z,11Z)/O-18:0); TG(22:0/22:1(13Z)/22:0); TG(22:0/22:1(13Z)/24:0); TG(22:0/22:1(13Z)/14:1(9Z)); TG(22:0/22:1(13Z)/16:1(9Z)); TG(22:0/22:1(13Z)/18:1(11Z)); TG(22:0/22:1(13Z)/18:1(9Z)); TG(22:0/22:1(13Z)/20:1(11Z)); TG(22:0/22:1(13Z)/20:3(5Z,8Z,11Z)); TG(22:0/22:1(13Z)/22:1(13Z)); TG(22:0/22:1(13Z)/24:1(15Z)); TG(22:0/22:1(13Z)/18:2(9Z,12Z)); TG(22:0/22:1(13Z)/18:3(6Z,9Z,12Z)); TG(22:0/22:1(13Z)/20:2n6); TG(22:0/22:1(13Z)/20:3n6); TG(22:0/22:1(13Z)/20:4(5Z,8Z,11Z,14Z)); TG(22:0/22:1(13Z)/22:2(13Z,16Z)); TG(22:0/22:1(13Z)/22:4(7Z,10Z,13Z,16Z)); TG(22:0/22:1(13Z)/22:5(4Z,7Z,10Z,13Z,16Z)); TG(22:0/22:1(13Z)/18:3(9Z,12Z,15Z)); TG(22:0/22:1(13Z)/18:4(6Z,9Z,12Z,15Z)); TG(22:0/22:1(13Z)/20:4(8Z,11Z,14Z,17Z)); TG(22:0/22:1(13Z)/20:5(5Z,8Z,11Z,14Z,17Z)); TG(22:0/22:1(13Z)/22:5(7Z,10Z,13Z,16Z,19Z)); TG(22:0/22:1(13Z)/22:6(4Z,7Z,10Z,13Z,16Z,19Z)); TG(22:0/22:1(13Z)/O-18:0); TG(22:0/24:1(15Z)/22:0); TG(22:0/24:1(15Z)/24:0); TG(22:0/24:1(15Z)/14:1(9Z)); TG(22:0/24:1(15Z)/16:1(9Z)); TG(22:0/24:1(15Z)/18:1(11Z)); TG(22:0/24:1(15Z)/18:1(9Z)); TG(22:0/24:1(15Z)/20:1(11Z)); TG(22:0/24:1(15Z)/20:3(5Z,8Z,11Z)); TG(22:0/24:1(15Z)/22:1(13Z)); TG(22:0/24:1(15Z)/24:1(15Z)); TG(22:0/24:1(15Z)/18:2(9Z,12Z)); TG(22:0/24:1(15Z)/18:3(6Z,9Z,12Z)); TG(22:0/24:1(15Z)/20:2n6); TG(22:0/24:1(15Z)/20:3n6); TG(22:0/24:1(15Z)/20:4(5Z,8Z,11Z,14Z)); TG(22:0/24:1(15Z)/22:2(13Z,16Z)); TG(22:0/24:1(15Z)/22:4(7Z,10Z,13Z,16Z)); TG(22:0/24:1(15Z)/22:5(4Z,7Z,10Z,13Z,16Z)); TG(22:0/24:1(15Z)/18:3(9Z,12Z,15Z)); TG(22:0/24:1(15Z)/18:4(6Z,9Z,12Z,15Z)); TG(22:0/24:1(15Z)/20:4(8Z,11Z,14Z,17Z)); TG(22:0/24:1(15Z)/20:5(5Z,8Z,11Z,14Z,17Z)); TG(22:0/24:1(15Z)/22:5(7Z,10Z,13Z,16Z,19Z)); TG(22:0/24:1(15Z)/22:6(4Z,7Z,10Z,13Z,16Z,19Z)); TG(22:0/24:1(15Z)/O-18:0); TG(22:0/18:2(9Z,12Z)/22:0); TG(22:0/18:2(9Z,12Z)/24:0); TG(22:0/18:2(9Z,12Z)/14:1(9Z)); TG(22:0/18:2(9Z,12Z)/16:1(9Z)); TG(22:0/18:2(9Z,12Z)/18:1(11Z)); TG(22:0/18:2(9Z,12Z)/18:1(9Z)); TG(22:0/18:2(9Z,12Z)/20:1(11Z)); TG(22:0/18:2(9Z,12Z)/20:3(5Z,8Z,11Z)); TG(22:0/18:2(9Z,12Z)/22:1(13Z)); TG(22:0/18:2(9Z,12Z)/24:1(15Z)); TG(22:0/18:2(9Z,12Z)/18:2(9Z,12Z)); TG(22:0/18:2(9Z,12Z)/18:3(6Z,9Z,12Z)); TG(22:0/18:2(9Z,12Z)/20:2n6); TG(22:0/18:2(9Z,12Z)/20:3n6); TG(22:0/18:2(9Z,12Z)/20:4(5Z,8Z,11Z,14Z)); TG(22:0/18:2(9Z,12Z)/22:2(13Z,16Z)); TG(22:0/18:2(9Z,12Z)/22:4(7Z,10Z,13Z,16Z)); TG(22:0/18:2(9Z,12Z)/22:5(4Z,7Z,10Z,13Z,16Z)); TG(22:0/18:2(9Z,12Z)/18:3(9Z,12Z,15Z)); TG(22:0/18:2(9Z,12Z)/18:4(6Z,9Z,12Z,15Z)); TG(22:0/18:2(9Z,12Z)/20:4(8Z,11Z,14Z,17Z)); TG(22:0/18:2(9Z,12Z)/20:5(5Z,8Z,11Z,14Z,17Z)); TG(22:0/18:2(9Z,12Z)/22:5(7Z,10Z,13Z,16Z,19Z)); TG(22:0/18:2(9Z,12Z)/22:6(4Z,7Z,10Z,13Z,16Z,19Z)); TG(22:0/18:2(9Z,12Z)/O-18:0); TG(22:0/18:3(6Z,9Z,12Z)/22:0); TG(22:0/18:3(6Z,9Z,12Z)/24:0); TG(22:0/18:3(6Z,9Z,12Z)/14:1(9Z)); TG(22:0/18:3(6Z,9Z,12Z)/16:1(9Z)); TG(22:0/18:3(6Z,9Z,12Z)/18:1(11Z)); TG(22:0/18:3(6Z,9Z,12Z)/18:1(9Z)); TG(22:0/18:3(6Z,9Z,12Z)/20:1(11Z)); TG(22:0/18:3(6Z,9Z,12Z)/20:3(5Z,8Z,11Z)); TG(22:0/18:3(6Z,9Z,12Z)/22:1(13Z)); TG(22:0/18:3(6Z,9Z,12Z)/24:1(15Z)); TG(22:0/18:3(6Z,9Z,12Z)/18:2(9Z,12Z)); TG(22:0/18:3(6Z,9Z,12Z)/18:3(6Z,9Z,12Z)); TG(22:0/18:3(6Z,9Z,12Z)/20:2n6); TG(22:0/18:3(6Z,9Z,12Z)/20:3n6); TG(22:0/18:3(6Z,9Z,12Z)/20:4(5Z,8Z,11Z,14Z)); TG(22:0/18:3(6Z,9Z,12Z)/22:2(13Z,16Z)); TG(22:0/18:3(6Z,9Z,12Z)/22:4(7Z,10Z,13Z,16Z)); TG(22:0/18:3(6Z,9Z,12Z)/22:5(4Z,7Z,10Z,13Z,16Z)); TG(22:0/18:3(6Z,9Z,12Z)/18:3(9Z,12Z,15Z)); TG(22:0/18:3(6Z,9Z,12Z)/18:4(6Z,9Z,12Z,15Z)); TG(22:0/18:3(6Z,9Z,12Z)/20:4(8Z,11Z,14Z,17Z)); TG(22:0/18:3(6Z,9Z,12Z)/20:5(5Z,8Z,11Z,14Z,17Z)); TG(22:0/18:3(6Z,9Z,12Z)/22:5(7Z,10Z,13Z,16Z,19Z)); TG(22:0/18:3(6Z,9Z,12Z)/22:6(4Z,7Z,10Z,13Z,16Z,19Z)); TG(22:0/18:3(6Z,9Z,12Z)/O-18:0); TG(22:0/20:2n6/22:0); TG(22:0/20:2n6/24:0); TG(22:0/20:2n6/14:1(9Z)); TG(22:0/20:2n6/16:1(9Z)); TG(22:0/20:2n6/18:1(11Z)); TG(22:0/20:2n6/18:1(9Z)); TG(22:0/20:2n6/20:1(11Z)); TG(22:0/20:2n6/20:3(5Z,8Z,11Z)); TG(22:0/20:2n6/22:1(13Z)); TG(22:0/20:2n6/24:1(15Z)); TG(22:0/20:2n6/18:2(9Z,12Z)); TG(22:0/20:2n6/18:3(6Z,9Z,12Z)); TG(22:0/20:2n6/20:2n6); TG(22:0/20:2n6/20:3n6); TG(22:0/20:2n6/20:4(5Z,8Z,11Z,14Z)); TG(22:0/20:2n6/22:2(13Z,16Z)); TG(22:0/20:2n6/22:4(7Z,10Z,13Z,16Z)); TG(22:0/20:2n6/22:5(4Z,7Z,10Z,13Z,16Z)); TG(22:0/20:2n6/18:3(9Z,12Z,15Z)); TG(22:0/20:2n6/18:4(6Z,9Z,12Z,15Z)); TG(22:0/20:2n6/20:4(8Z,11Z,14Z,17Z)); TG(22:0/20:2n6/20:5(5Z,8Z,11Z,14Z,17Z)); TG(22:0/20:2n6/22:5(7Z,10Z,13Z,16Z,19Z)); TG(22:0/20:2n6/22:6(4Z,7Z,10Z,13Z,16Z,19Z)); TG(22:0/20:2n6/O-18:0); TG(22:0/20:3n6/22:0); TG(22:0/20:3n6/24:0); TG(22:0/20:3n6/14:1(9Z)); TG(22:0/20:3n6/16:1(9Z)); TG(22:0/20:3n6/18:1(11Z)); TG(22:0/20:3n6/18:1(9Z)); TG(22:0/20:3n6/20:1(11Z)); TG(22:0/20:3n6/20:3(5Z,8Z,11Z)); TG(22:0/20:3n6/22:1(13Z)); TG(22:0/20:3n6/24:1(15Z)); TG(22:0/20:3n6/18:2(9Z,12Z)); TG(22:0/20:3n6/18:3(6Z,9Z,12Z)); TG(22:0/20:3n6/20:2n6); TG(22:0/20:3n6/20:3n6); TG(22:0/20:3n6/20:4(5Z,8Z,11Z,14Z)); TG(22:0/20:3n6/22:2(13Z,16Z)); TG(22:0/20:3n6/22:4(7Z,10Z,13Z,16Z)); TG(22:0/20:3n6/22:5(4Z,7Z,10Z,13Z,16Z)); TG(22:0/20:3n6/18:3(9Z,12Z,15Z)); TG(22:0/20:3n6/18:4(6Z,9Z,12Z,15Z)); TG(22:0/20:3n6/20:4(8Z,11Z,14Z,17Z)); TG(22:0/20:3n6/20:5(5Z,8Z,11Z,14Z,17Z)); TG(22:0/20:3n6/22:5(7Z,10Z,13Z,16Z,19Z)); TG(22:0/20:3n6/22:6(4Z,7Z,10Z,13Z,16Z,19Z)); TG(22:0/20:3n6/O-18:0); TG(22:0/20:4(5Z,8Z,11Z,14Z)/22:0); TG(22:0/20:4(5Z,8Z,11Z,14Z)/24:0); TG(22:0/20:4(5Z,8Z,11Z,14Z)/14:1(9Z)); TG(22:0/20:4(5Z,8Z,11Z,14Z)/16:1(9Z)); TG(22:0/20:4(5Z,8Z,11Z,14Z)/18:1(11Z)); TG(22:0/20:4(5Z,8Z,11Z,14Z)/18:1(9Z)); TG(22:0/20:4(5Z,8Z,11Z,14Z)/20:1(11Z)); TG(22:0/20:4(5Z,8Z,11Z,14Z)/20:3(5Z,8Z,11Z)); TG(22:0/20:4(5Z,8Z,11Z,14Z)/22:1(13Z)); TG(22:0/20:4(5Z,8Z,11Z,14Z)/24:1(15Z)); TG(22:0/20:4(5Z,8Z,11Z,14Z)/18:2(9Z,12Z)); TG(22:0/20:4(5Z,8Z,11Z,14Z)/18:3(6Z,9Z,12Z)); TG(22:0/20:4(5Z,8Z,11Z,14Z)/20:2n6); TG(22:0/20:4(5Z,8Z,11Z,14Z)/20:3n6); TG(22:0/20:4(5Z,8Z,11Z,14Z)/20:4(5Z,8Z,11Z,14Z)); TG(22:0/20:4(5Z,8Z,11Z,14Z)/22:2(13Z,16Z)); TG(22:0/20:4(5Z,8Z,11Z,14Z)/22:4(7Z,10Z,13Z,16Z)); TG(22:0/20:4(5Z,8Z,11Z,14Z)/22:5(4Z,7Z,10Z,13Z,16Z)); TG(22:0/20:4(5Z,8Z,11Z,14Z)/18:3(9Z,12Z,15Z)); TG(22:0/20:4(5Z,8Z,11Z,14Z)/18:4(6Z,9Z,12Z,15Z)); TG(22:0/20:4(5Z,8Z,11Z,14Z)/20:4(8Z,11Z,14Z,17Z)); TG(22:0/20:4(5Z,8Z,11Z,14Z)/20:5(5Z,8Z,11Z,14Z,17Z)); TG(22:0/20:4(5Z,8Z,11Z,14Z)/22:5(7Z,10Z,13Z,16Z,19Z)); TG(22:0/20:4(5Z,8Z,11Z,14Z)/22:6(4Z,7Z,10Z,13Z,16Z,19Z)); TG(22:0/20:4(5Z,8Z,11Z,14Z)/O-18:0); TG(22:0/22:2(13Z,16Z)/22:0); TG(22:0/22:2(13Z,16Z)/24:0); TG(22:0/22:2(13Z,16Z)/14:1(9Z)); TG(22:0/22:2(13Z,16Z)/16:1(9Z)); TG(22:0/22:2(13Z,16Z)/18:1(11Z)); TG(22:0/22:2(13Z,16Z)/18:1(9Z)); TG(22:0/22:2(13Z,16Z)/20:1(11Z)); TG(22:0/22:2(13Z,16Z)/20:3(5Z,8Z,11Z)); TG(22:0/22:2(13Z,16Z)/22:1(13Z)); TG(22:0/22:2(13Z,16Z)/24:1(15Z)); TG(22:0/22:2(13Z,16Z)/18:2(9Z,12Z))